Alanine, aspartate and glutamate metabolism in Homo sapiens
Subsystem of blankName (saracardoso/Metabolic_Models), a genome-scale metabolic model of Homo sapiens. It holds 37 reactions and 37 genes.

reaction | equation | compartment | EC | gene rule | PMID
MAR03822 | 1-pyrroline-5-carboxylate + 2 H2O + NAD+ → glutamate + H+ + NADH | mitochondria | 1.5.1.12 | ALDH4A1 | - Closed in the default model.
MAR03802 | AKG + 2 H+ + NADH + NH3 ⇌ glutamate + H2O + NAD+ | mitochondria | 1.4.1.3 | GLUD1 or GLUD2 | 11254391, 3377777
MAR03827 | AKG + aspartate ⇌ glutamate + OAA | mitochondria | 2.6.1.1 | GOT2 | 3207426, 7499788, 7719646
MAR04109 | AKG + alanine ⇌ glutamate + pyruvate | mitochondria | 2.6.1.2 | GPT2 | 15663181, 2088925, 454616
MAR04693 | 4-aminobutyrate + AKG ⇌ glutamate + succinate semialdehyde | mitochondria | 2.6.1.19 | ABAT | -
MAR04287 | H2O + NADP+ + succinate semialdehyde → 2 H+ + NADPH + succinate | mitochondria | 1.2.1.16 | LDHA | 4066712, 7814412
MAR04285 | H2O + NAD+ + succinate semialdehyde → 2 H+ + NADH + succinate | mitochondria | 1.2.1.24, 1.2.1.16 | ALDH5A1 or KIAA0319 | 3190233, 656447, 7616245, 7814412
Formation of 4-Hydroxy-Butyrate | H+ + NADH + succinate semialdehyde → NAD+ + 4-Hydroxy-Butyrate | mitochondria | 2.3.1.9 | - | 9553943, 3126356
MAR04197 | glutamine + pyruvate → 2-oxoglutaramate + alanine | mitochondria | 2.6.1.15, 2.6.1.63 | AADAT or KYAT3 | 12850267, 1296212, 3003500, 4762917, 4797019, 4822504, 5059882
MAR04115 | 2-oxoglutaramate + H2O → AKG + H+ + NH3 | mitochondria | 3.5.1.3 | NIT2 | 3003502, 319948, 4436326, 5114531, 894284
MAR03804 | AKG + 2 H+ + NADPH + NH3 → glutamate + H2O + NADP+ | mitochondria | 1.4.1.3 | GLUD1 or GLUD2 | 11254391, 3377777 Closed in the default model.
MAR03865 | 3-sulfinoalanine + AKG + H+ → 3-sulfinylpyruvic acid + glutamate | mitochondria | 2.6.1.1, 2.6.1.7 | GOT2 | -
MAR06780 | AKG + tyrosine → 4-hydroxyphenylpyruvate + glutamate | mitochondria | 2.6.1.5, 2.6.1.57, 2.6.1.1 | GOT2 or TAT | -
MAR03862 | asparagine + H2O → aspartate + H+ + NH3 | mitochondria | 3.4.19.5 | ASRGL1 or ASPG | - Closed in the default model.
MAR08626 | acetyl-CoA + aspartate → CoA + H+ + N-acetyl-L-aspartate | mitochondria | - | ASPNAT | - Closed in the default model.
MAR03870 | GSSG + H+ + NADPH → 2 GSH + NADP+ | mitochondria | 1.8.1.7 | GSR | 10708558, 10781871, 1154381, 12821209, 237922, 3003504, 31912, 4380255, 6170346, 8981046, 9621574
MAR03873 | 2 ATP + CO2 + H2O + NH3 → 2 ADP + carbamoyl-phosphate + 2 H+ + Pi | mitochondria | 6.3.4.16 | CPS1 | 15897806, 175068, 2893372, 3886433, 4347313, 7248316 Closed in the default model.
MAR08654 | 2 ATP + HCO3- + NH3 → 2 ADP + carbamoyl-phosphate + H+ + Pi | mitochondria | 6.3.4.16 | CPS1 | - Closed in the default model.
MAR03892 | glutamine + H2O → glutamate + H+ + NH3 | mitochondria | 3.5.1.2, 3.5.1.38 | GLS | 11015561, 11130979, 17267261, 6704422
MAR04118 | GSSG + H+ + NADPH → 2 GSH + NADP+ | cytosol | 1.8.1.7 | GSR | 10708558, 10781871, 1154381, 12821209, 237922, 3003504, 31912, 4380255, 6170346, 8981046, 9621574
MAR06969 | H2O + N-acetyl-L-asparagine → acetate + asparagine | cytosol | 3.5.1.15 | ASPA or ACY3 | 10837925, 8252036 Closed in the default model.
MAR04172 | asparagine + H2O → aspartate + H+ + NH3 | cytosol | 3.5.1.1, 3.5.1.38 | ASRGL1 or ASPG | 4311065, 4894450 Closed in the default model.
MAR03811 | aspartate + ATP + citrulline → AMP + argininosuccinate + H+ + PPi | cytosol | 6.3.4.5 | ASS1 | 12055339, 518841, 6194510, 650761, 652976, 7776957
MAR03813 | arginine + fumarate ⇌ argininosuccinate | cytosol | 4.3.2.1 | ASL or CRCP | 11092456, 12055339
MAR03829 | AKG + aspartate ⇌ glutamate + OAA | cytosol | 2.6.1.1 | GOT1 or GOT1L1 | 3207426, 7499788, 7719646
MAR03890 | ATP + glutamate + NH3 → ADP + glutamine + Pi | cytosol | 6.3.1.2 | GLUL or LGSN | 11080211, 1356223, 14583610, 16213501, 7595668, 8838581, 9053810
MAR09802 | glutamine + H2O → glutamate + H+ + NH3 | cytosol | 3.5.1.2, 3.5.1.38 | GLS2 | 11015561, 11130979, 17267261, 6704422 Closed in the default model.
MAR04690 | glutamate + H+ → 4-aminobutyrate + CO2 | cytosol | 4.1.1.15 | GAD1 or GAD2 | - Closed in the default model.
MAR06970 | (S)-2-aminobutanoate + AKG ⇌ 2-oxobutyrate + glutamate | cytosol | 2.6.1.2 | GPT | 6820415
MAR03903 | aspartate + ATP + glutamine + H2O → AMP + asparagine + glutamate + H+ + PPi | cytosol | 6.3.5.4 | ASNS | 4216348 Closed in the default model.
MAR04196 | glutamine + pyruvate → 2-oxoglutaramate + alanine | cytosol | 2.6.1.15, 2.6.1.63 | KYAT1 | 12850267, 1296212, 3003500, 4762917, 4797019, 4822504, 5059882
MAR04114 | 2-oxoglutaramate + H2O → AKG + H+ + NH3 | cytosol | 3.5.1.3 | NIT2 | 3003502, 319948, 4436326, 5114531, 894284
MAR03899 | AKG + alanine → glutamate + pyruvate | cytosol | 2.6.1.2 | GPT | 15663181, 2088925, 454616 Closed in the default model.
MAR03831 | aspartate → fumarate + H+ + NH3 | cytosol | 4.3.1.1 | FH | -
MAR07641 | D-aspartate + H2O + O2 → H+ + H2O2 + NH3 + OAA | peroxisome | 1.4.3.1 | DDO | -
MAR07642 | D-alanine → alanine | cytosol | - | PLPBP | - Closed in the default model.
MAR08628 | H2O + N-acetyl-L-aspartate → acetate + aspartate | cytosol | 3.5.1.15 | ASPA or ACY3 | - Closed in the default model.